Fatty acid metabolism - Campylobacter lari RM2100
KEGG pathway cla01212
Organism: Campylobacter lari RM2100 (Prokaryotes > Bacteria > Campylobacterota > Campylobacter)
Derived from the reference map by orthology, which does not show that the pathway is active here.
Class: Pathway map

[Fatty acid biosynthesis, initiation (module M00082, complete in this genome)]
(1) Acetyl-CoA => Malonyl-CoA. ATP + Acetyl-CoA + HCO3- <=> ADP + Orthophosphate + Malonyl-CoA (R00742, EC 6.4.1.2). Catalysed by acetyl-CoA carboxylase, biotin carboxylase subunit: accC (CLA_1295); acetyl-CoA carboxylase carboxyl transferase subunit alpha: accA (CLA_0287); acetyl-CoA carboxylase carboxyl transferase subunit beta: accD (CLA_0214); acetyl-CoA carboxylase biotin carboxyl carrier protein: accB (CLA_1296).
(2) Malonyl-CoA => Malonyl-[acyl-carrier protein]. Malonyl-CoA + Acyl-carrier protein <=> CoA + Malonyl-[acyl-carrier protein] (R01626, EC 2.3.1.39). Catalysed by [acyl-carrier-protein] S-malonyltransferase: fabD (CLA_0204).
(3) From the substrate of step 1: Acetyl-CoA => Acetyl-[acyl-carrier protein]. Reaction R01624. No gene is listed for this step.
(4) Acetyl-[acyl-carrier protein] + Malonyl-[acyl-carrier protein] => Acetoacetyl-[acp]. Acetyl-[acyl-carrier protein] + Malonyl-[acyl-carrier protein] <=> Acetoacetyl-[acp] + CO2 + Acyl-carrier protein (R04355, EC 2.3.1.179). Catalysed by 3-oxoacyl-[acyl-carrier-protein] synthase II: fabF (CLA_0286).
* Alternative to steps 3-4: Acetyl-CoA + Malonyl-[acyl-carrier protein] => Acetoacetyl-[acp]. Acetyl-CoA + Malonyl-[acyl-carrier protein] <=> Acetoacetyl-[acp] + CoA + CO2 (R10707, EC 2.3.1.180). Catalysed by 3-oxoacyl-[acyl-carrier-protein] synthase III: CLA_1305, CLA_1313, fabH (CLA_1337).

[Further reactions]
* Acetoacetyl-[acp] => (3R)-3-Hydroxybutanoyl-[acyl-carrier protein]. (3R)-3-Hydroxybutanoyl-[acyl-carrier protein] + NADP+ <=> Acetoacetyl-[acp] + NADPH + H+ (R04533, EC 1.1.1.100). Catalysed by 3-oxoacyl-[acyl-carrier protein] reductase: fabG (CLA_0269).
* (3R)-3-Hydroxybutanoyl-[acyl-carrier protein] => But-2-enoyl-[acyl-carrier protein]. (3R)-3-Hydroxybutanoyl-[acyl-carrier protein] <=> But-2-enoyl-[acyl-carrier protein] + H2O (R04428, EC 4.2.1.59). Catalysed by 3-hydroxyacyl-[acyl-carrier-protein] dehydratase: fabZ (CLA_1399).
* Butyryl-[acp] + Malonyl-[acyl-carrier protein] => 3-Oxohexanoyl-[acp]. Butyryl-[acp] + Malonyl-[acyl-carrier protein] <=> 3-Oxohexanoyl-[acp] + CO2 + Acyl-carrier protein (R04952, EC 2.3.1.179). Catalysed by 3-oxoacyl-[acyl-carrier-protein] synthase II: fabF.
* 3-Oxohexanoyl-[acp] => (3R)-3-Hydroxyhexanoyl-[acyl-carrier protein]. (3R)-3-Hydroxyhexanoyl-[acyl-carrier protein] + NADP+ <=> 3-Oxohexanoyl-[acp] + NADPH + H+ (R04953, EC 1.1.1.100). Catalysed by 3-oxoacyl-[acyl-carrier protein] reductase: fabG.
* (3R)-3-Hydroxyhexanoyl-[acyl-carrier protein] => trans-Hex-2-enoyl-[acp]. (3R)-3-Hydroxyhexanoyl-[acyl-carrier protein] <=> trans-Hex-2-enoyl-[acp] + H2O (R04954, EC 4.2.1.59). Catalysed by 3-hydroxyacyl-[acyl-carrier-protein] dehydratase: fabZ.
* Hexanoyl-[acp] + Malonyl-[acyl-carrier protein] => 3-Oxooctanoyl-[acp]. Hexanoyl-[acp] + Malonyl-[acyl-carrier protein] <=> 3-Oxooctanoyl-[acp] + CO2 + Acyl-carrier protein (R04957, EC 2.3.1.179). Catalysed by 3-oxoacyl-[acyl-carrier-protein] synthase II: fabF.
* 3-Oxooctanoyl-[acp] => (3R)-3-Hydroxyoctanoyl-[acyl-carrier protein]. (3R)-3-Hydroxyoctanoyl-[acyl-carrier protein] + NADP+ <=> 3-Oxooctanoyl-[acp] + NADPH + H+ (R04536, EC 1.1.1.100). Catalysed by 3-oxoacyl-[acyl-carrier protein] reductase: fabG.
* (3R)-3-Hydroxyoctanoyl-[acyl-carrier protein] => trans-Oct-2-enoyl-[acp]. (3R)-3-Hydroxyoctanoyl-[acyl-carrier protein] <=> trans-Oct-2-enoyl-[acp] + H2O (R04537, EC 4.2.1.59). Catalysed by 3-hydroxyacyl-[acyl-carrier-protein] dehydratase: fabZ.
* Octanoyl-[acp] + Malonyl-[acyl-carrier protein] => 3-Oxodecanoyl-[acp]. Octanoyl-[acp] + Malonyl-[acyl-carrier protein] <=> 3-Oxodecanoyl-[acp] + CO2 + Acyl-carrier protein (R04960, EC 2.3.1.179). Catalysed by 3-oxoacyl-[acyl-carrier-protein] synthase II: fabF.
* 3-Oxodecanoyl-[acp] => (3R)-3-Hydroxydecanoyl-[acyl-carrier protein]. (3R)-3-Hydroxydecanoyl-[acyl-carrier protein] + NADP+ <=> 3-Oxodecanoyl-[acp] + NADPH (R04534, EC 1.1.1.100). Catalysed by 3-oxoacyl-[acyl-carrier protein] reductase: fabG.
* (3R)-3-Hydroxydecanoyl-[acyl-carrier protein] => trans-Dec-2-enoyl-[acp]. (3R)-3-Hydroxydecanoyl-[acyl-carrier protein] <=> trans-Dec-2-enoyl-[acp] + H2O (R04535, EC 4.2.1.59). Catalysed by 3-hydroxyacyl-[acyl-carrier-protein] dehydratase: fabZ.
* Decanoyl-[acp] + Malonyl-[acyl-carrier protein] => 3-Oxododecanoyl-[acp]. Decanoyl-[acp] + Malonyl-[acyl-carrier protein] <=> 3-Oxododecanoyl-[acp] + CO2 + Acyl-carrier protein (R04963, EC 2.3.1.179). Catalysed by 3-oxoacyl-[acyl-carrier-protein] synthase II: fabF.
* 3-Oxododecanoyl-[acp] => (3R)-3-Hydroxydodecanoyl-[acyl-carrier protein]. (3R)-3-Hydroxydodecanoyl-[acyl-carrier protein] + NADP+ <=> 3-Oxododecanoyl-[acp] + NADPH + H+ (R04964, EC 1.1.1.100). Catalysed by 3-oxoacyl-[acyl-carrier protein] reductase: fabG.
* (3R)-3-Hydroxydodecanoyl-[acyl-carrier protein] => trans-Dodec-2-enoyl-[acp]. (3R)-3-Hydroxydodecanoyl-[acyl-carrier protein] <=> trans-Dodec-2-enoyl-[acp] + H2O (R04965, EC 4.2.1.59). Catalysed by 3-hydroxyacyl-[acyl-carrier-protein] dehydratase: fabZ.
* Dodecanoyl-[acyl-carrier protein] + Malonyl-[acyl-carrier protein] => 3-Oxotetradecanoyl-[acp]. Dodecanoyl-[acyl-carrier protein] + Malonyl-[acyl-carrier protein] <=> 3-Oxotetradecanoyl-[acp] + CO2 + Acyl-carrier protein (R04726, EC 2.3.1.179). Catalysed by 3-oxoacyl-[acyl-carrier-protein] synthase II: fabF.
* 3-Oxotetradecanoyl-[acp] => (3R)-3-Hydroxytetradecanoyl-[acyl-carrier protein]. (3R)-3-Hydroxytetradecanoyl-[acyl-carrier protein] + NADP+ <=> 3-Oxotetradecanoyl-[acp] + NADPH + H+ (R04566, EC 1.1.1.100). Catalysed by 3-oxoacyl-[acyl-carrier protein] reductase: fabG.
* (3R)-3-Hydroxytetradecanoyl-[acyl-carrier protein] => trans-Tetradec-2-enoyl-[acp]. (3R)-3-Hydroxytetradecanoyl-[acyl-carrier protein] <=> trans-Tetradec-2-enoyl-[acp] + H2O (R04568, EC 4.2.1.59). Catalysed by 3-hydroxyacyl-[acyl-carrier-protein] dehydratase: fabZ.
* Tetradecanoyl-[acp] + Malonyl-[acyl-carrier protein] => 3-Oxohexadecanoyl-[acp]. Tetradecanoyl-[acp] + Malonyl-[acyl-carrier protein] <=> 3-Oxohexadecanoyl-[acp] + CO2 + Acyl-carrier protein (R04968, EC 2.3.1.179). Catalysed by 3-oxoacyl-[acyl-carrier-protein] synthase II: fabF.
* 3-Oxohexadecanoyl-[acp] => (3R)-3-Hydroxypalmitoyl-[acyl-carrier protein]. (3R)-3-Hydroxypalmitoyl-[acyl-carrier protein] + NADP+ <=> 3-Oxohexadecanoyl-[acp] + NADPH + H+ (R04543, EC 1.1.1.100). Catalysed by 3-oxoacyl-[acyl-carrier protein] reductase: fabG.
* (3R)-3-Hydroxypalmitoyl-[acyl-carrier protein] => trans-Hexadec-2-enoyl-[acp]. (3R)-3-Hydroxypalmitoyl-[acyl-carrier protein] <=> trans-Hexadec-2-enoyl-[acp] + H2O (R04544, EC 4.2.1.59). Catalysed by 3-hydroxyacyl-[acyl-carrier-protein] dehydratase: fabZ.
* Hexadecanoyl-[acp] => 3-Oxostearoyl-[acp]. Hexadecanoyl-[acp] + Malonyl-[acyl-carrier protein] <=> 3-Oxostearoyl-[acp] + Acyl-carrier protein + CO2 (R07762, EC 2.3.1.179). Catalysed by 3-oxoacyl-[acyl-carrier-protein] synthase II: fabF.
* 3-Oxostearoyl-[acp] => (3R)-3-Hydroxyoctadecanoyl-[acyl-carrier protein]. 3-Oxostearoyl-[acp] + NADPH + H+ <=> (3R)-3-Hydroxyoctadecanoyl-[acyl-carrier protein] + NADP+ (R07763, EC 1.1.1.100). Catalysed by 3-oxoacyl-[acyl-carrier protein] reductase: fabG.
* (3R)-3-Hydroxyoctadecanoyl-[acyl-carrier protein] => (2E)-Octadecenoyl-[acp]. (3R)-3-Hydroxyoctadecanoyl-[acyl-carrier protein] <=> (2E)-Octadecenoyl-[acp] + H2O (R07764, EC 2.3.1.-, 4.2.1.-). Catalysed by 3-hydroxyacyl-[acyl-carrier-protein] dehydratase: fabZ.

[Modules complete in this genome]
* Fatty acid biosynthesis, initiation (M00082)

[Related pathways]
* Citrate cycle (TCA cycle)
